One subsystem of AGORA 1.03 Brevibacillus agri BAB-2500, a genome-scale metabolic model of Brevibacillus agri BAB-2500: 17 reactions and 10 genes.

reaction | equation | compartment | EC | gene rule | PMID
S-adenosylmethione:2-demthylmenaquinone methyltransferase (menaquinone 8) | 2-Demethylmenaquinone 8 + S-Adenosyl-L-methionine <-> S-Adenosyl-L-homocysteine + H+ + Menaquinone 8 | cytosol | - | g.25856.CDS.1394 or g.25856.CDS.2548 | -
2-heptaprenyl-1,4-naphthoquinone methyltransferase (EC 2.1.1.163) | S-Adenosyl-L-methionine + Demethylphylloquinone <-> S-Adenosyl-L-homocysteine + H+ + phylloquinone | cytosol | - | ((g.25856.CDS.2548 or g.25856.CDS.1394)) or ((g.25856.CDS.1394 or g.25856.CDS.2548)) | -
Hydroxybenzoate octaprenyltransferase | 4-hydroxybenzoate + all-trans-Octaprenyl diphosphate -> 3-Octaprenyl-4-hydroxybenzoate + Diphosphate | cytosol | 2.5.1.39 | 1246477.3.peg.2619 | -
Octaprenyl-hydroxybenzoate decarboxylase | 3-Octaprenyl-4-hydroxybenzoate + H+ -> 2-Octaprenylphenol + CO2 | cytosol | 4.1.1.98 | 1246477.3.peg.2442 and 1246477.3.peg.2618 | -
2-Octaprenylphenol hydroxylase (anaerobic) | 2-Octaprenylphenol + 2 ATP + 3 H2O + NAD+ -> 2-Octaprenyl-6-hydroxyphenol + 2 ADP + 3 H+ + NADH + 2 phosphate | cytosol | - | - | -
2-octaprenyl-6-hydroxyphenol methylase | 2-Octaprenyl-6-hydroxyphenol + S-Adenosyl-L-methionine -> 2-Octaprenyl-6-methoxyphenol + S-Adenosyl-L-homocysteine + H+ | cytosol | 2.1.1.222 | unknown gene | -
2-octaprenyl-6-methoxyphenol hydroxylase (anaerobic) | 2-Octaprenyl-6-methoxyphenol + 2 ATP + 3 H2O + NAD+ -> 2-Octaprenyl-6-methoxy-1,4-benzoquinol + 2 ADP + 3 H+ + NADH + 2 phosphate | cytosol | - | - | -
2-Octaprenyl-6-methoxy-benzoquinol methylase | 2-Octaprenyl-6-methoxy-1,4-benzoquinol + S-Adenosyl-L-methionine -> 2-Octaprenyl-3-methyl-6-methoxy- 1,4-benzoquinol + S-Adenosyl-L-homocysteine + H+ | cytosol | 2.1.1.201 | 1246477.3.peg.1502 or 1246477.3.peg.2620 | -
2-Octaprenyl-3-methyl-6-methoxy-1,4-benzoquinol hydroxylase (anaerobic) | 2-Octaprenyl-3-methyl-6-methoxy- 1,4-benzoquinol + 2 ATP + 3 H2O + NAD+ -> 2-Octaprenyl-3-methyl-5-hydroxy-6-methoxy-1,4-benzoquinol + 2 ADP + 3 H+ + NADH + 2 phosphate | cytosol | - | - | -
3-Dimethylubiquinonol 3-methyltransferase | 2-Octaprenyl-3-methyl-5-hydroxy-6-methoxy-1,4-benzoquinol + S-Adenosyl-L-methionine -> S-Adenosyl-L-homocysteine + H+ + Ubiquinol-8 | cytosol | 2.1.1.64 | - | -
isochorismate synthase | chorismate <-> Isochorismate | cytosol | 5.4.4.2 | unknown gene | -
2 succinyl 6 hydroxy 2 4 cyclohexadiene 1 carboxylate synthase | 2-Oxoglutarate + H+ + Isochorismate <-> 2-Succinyl-6-hydroxy-2,4-cyclohexadiene-1-carboxylate + CO2 + pyruvate | cytosol | - | unknown gene | -
O-succinylbenzoate-CoA synthase | 2-Succinyl-6-hydroxy-2,4-cyclohexadiene-1-carboxylate -> H2O + o-Succinylbenzoate | cytosol | 4.2.1.113 | 1246477.3.peg.3108 or 1246477.3.peg.3882 | -
o-succinylbenzoate-CoA ligase | ATP + CoA + o-Succinylbenzoate -> AMP + Diphosphate + O-Succinylbenzoyl-CoA | cytosol | 6.2.1.26 | unknown gene | -
naphthoate synthase | O-Succinylbenzoyl-CoA -> CoA + 1,4-Dihydroxy-2-naphthoate | cytosol | 4.1.3.36 | g.25856.CDS.3572 | -
1,4-dihydroxy-2-naphthoate octaprenyltransferase | 1,4-Dihydroxy-2-naphthoate + H+ + all-trans-Octaprenyl diphosphate -> 2-Demethylmenaquinol 8 + CO2 + Diphosphate | cytosol | 2.5.1.74 | unknown gene | -
S-adenosylmethione:2-demthylmenaquinole methyltransferase (menaquinone 8) | 2-Demethylmenaquinol 8 + S-Adenosyl-L-methionine -> S-Adenosyl-L-homocysteine + H+ + Menaquinol 8 | cytosol | 2.1.1.163 | 1246477.3.peg.1502 or 1246477.3.peg.2620 | -

Subsystem: Ubiquinone and other terpenoid-quinone biosynthesis